One subsystem of S53_minglc_871_04-11-2021 (andreas-wagner-uzh/community-assembly-2022), a genome-scale metabolic model of an organism or community that the file does not name: 3 reactions.
The model file names no subsystems; reactions are grouped by the subsystem or pathway that their identifiers have in BiGG, VMH, KEGG or MetaCyc, so a group may be only a fragment of its pathway.

1. NADPH:trypanathione oxidoreductase
   NADPH + H+ + TSST → NADP + TSH  (cytosol)

2. coenzyme A:glutathione-disulfide oxidoreductase
   CoA + gthox ⇌ GSH + CoA-glutathione  (cytosol)

3. Thiosulfate:thiol sulfurtransferase
   2 GSH + H+ + tsul ⇌ Sulfite + gthox + H2S  (cytosol)

Subsystem: Glutathione metabolism